One subsystem of output_orthofinder_from_UTI89 (PaulineGHG/aucomana), a genome-scale metabolic model of an organism or community that the file does not name: 6 reactions and 8 genes.

- 2 ATP + hydrogencarbonate + L-glutamine + H2O -> L-glutamate + carbamoyl phosphate + 2 ADP + phosphate + 2 H+ in the cytosol. carbamoyl-phosphate synthase, encoded by (LF82_0266) or (LF82_0265).
- L-ornithine + carbamoyl phosphate <-> H+ + L-citrulline + phosphate in the cytosol. ornithine carbamoyltransferase, encoded by (LF82_0123) or (LF82_715).
- L-aspartate + ATP + L-citrulline -> H+ + L-arginino-succinate + diphosphate + AMP in the cytosol. argininosuccinate synthetase, encoded by LF82_0121.
- L-arginino-succinate <-> fumarate + L-arginine in the cytosol. argininosuccinate lyase, encoded by LF82_0122.
- an [amino-group carrier protein]-C-terminal-γ-(L-ornithyl)-L-glutamate + 2-oxoglutarate <-> L-glutamate + an [amino-group carrier protein]-C-terminal-γ-(L-glutamate 5-semialdehyde-2-yl)-L-glutamate in the cytosol. acetylornithine aminotransferase, encoded by LF82_0119.
- ATP + an [amino-group carrier protein]-C-terminal-γ-(L-glutamyl)-L-glutamate -> ADP + an [amino-group carrier protein]-C-terminal-γ-(5-phospho-L-glutamyl)-L-glutamate in the cytosol. acetylglutamate kinase, encoded by LF82_0117.

Genes: LF82_0122, LF82_0121, LF82_0266, LF82_0265, LF82_0123, LF82_715, LF82_0117, LF82_0119

Subsystem: L-arginine biosynthesis IV (archaebacteria)